De Novo Triacylglycerol Biosynthesis TG(16:1(9Z)/20:2(11Z,14Z)/22:5(7Z,10Z,13Z,16Z,19Z)) (SMP0065688, PW066698)

Organism: Mus musculus
Category: Metabolic
Propagated by homology from PW033783

Summary:
A triglyceride (TG, triacylglycerol, TAG, or triacylglyceride) is an ester derived from glycerol and three fatty acids. Triglycerides are the main constituents of body fat in humans and other animals, as well as vegetable fat. They are also present in the blood to enable the bidirectional transference of adipose fat and blood glucose from the liver, and are a major component of human skin oils (Wikipedia). De novo biosynthesis of triglycerides is also known as the phosphatidic acid pathway, and it is mainly associated with the liver and adipose tissue. All membrane-localized enzymes are coloured dark green in the image. First, dihydroxyacetone phosphate (or glycerone phosphate) from glycolysis is used by the cytosolic enzyme glycerol-3-phosphate dehydrogenase [NAD(+)] to synthesize sn-glycerol 3-phosphate. Second, the mitochondrial outer membrane enzyme glycerol-3-phosphate acyltransferase esterifies an acyl-group to the sn-1 position of sn-glycerol 3-phosphate to form 1-acyl-sn-glycerol 3-phosphate (lysophosphatidic acid or LPA). The next three steps are localized to the endoplasmic reticulum membrane. The enzyme 1-acyl-sn-glycerol-3-phosphate acyltransferase converts LPA into phosphatidic acid (1,2-diacyl-sn-glycerol 3-phosphate) by esterifying an acyl-group to the sn-2 position of the glycerol backbone. Next, magnesium-dependent phosphatidate phosphatase catalyzes the conversion of phosphatidic acid into diacylglycerol. Last, the enzyme diacylglycerol O-acyltransferase synthesizes triacylglycerol from diacylglycerol and a fatty acyl-CoA.

Reactions and transport:
1. NADH + Dihydroxyacetone phosphate + Hydrogen Ion => NAD + Glycerol 3-phosphate; enzyme: Glycerol-3-phosphate dehydrogenase [NAD(+)], cytoplasmic (Gpd1)
2. Palmitoleyl-CoA + Glycerol 3-phosphate => Coenzyme A + LPA(16:1(9Z)/0:0); enzyme: Glycerol-3-phosphate acyltransferase 1, mitochondrial (Gpam)
3. Transport: LPA(16:1(9Z)/0:0) [Mitochondrial Outer Membrane] => LPA(16:1(9Z)/0:0) [Endoplasmic Reticulum Membrane]
4. LPA(16:1(9Z)/0:0) + Eicosadienoyl-CoA => Coenzyme A + PA(16:1(9Z)/20:2(11Z,14Z)); enzyme: 1-acyl-sn-glycerol-3-phosphate acyltransferase beta (Agpat2)
5. Water + PA(16:1(9Z)/20:2(11Z,14Z)) => DG(16:1(9Z)/20:2(11Z,14Z)/0:0) + Phosphate; enzyme: Phosphatidate phosphatase LPIN1 (Lpin1)
6. Clupanodonoyl-CoA + DG(16:1(9Z)/20:2(11Z,14Z)/0:0) => Coenzyme A + TG(16:1(9Z)/20:2(11Z,14Z)/22:5(7Z,10Z,13Z,16Z,19Z)); enzyme: Diacylglycerol O-acyltransferase 1 (Dgat1)

Linked pathways:
Glycolysis via Dihydroxyacetone phosphate

Proteins:
Diacylglycerol O-acyltransferase 1 (Dgat1, Q9Z2A7); Glycerol-3-phosphate acyltransferase 1, mitochondrial (Gpam, Q61586); Phosphatidate phosphatase LPIN1 (Lpin1, Q91ZP3); 1-acyl-sn-glycerol-3-phosphate acyltransferase beta (Agpat2, Q8K3K7); Glycerol-3-phosphate dehydrogenase [NAD(+)], cytoplasmic (Gpd1, P13707)

Metabolites:
Clupanodonoyl-CoA; Coenzyme A; DG(16:1(9Z)/20:2(11Z,14Z)/0:0); Dihydroxyacetone phosphate; Eicosadienoyl-CoA; Glycerol 3-phosphate; Hydrogen Ion; LPA(16:1(9Z)/0:0); NAD; NADH; PA(16:1(9Z)/20:2(11Z,14Z)); Palmitoleyl-CoA; Phosphate; TG(16:1(9Z)/20:2(11Z,14Z)/22:5(7Z,10Z,13Z,16Z,19Z)); Water

References:
PMID 8944226